A KEGG organism pathway
Organism: Chlamydia trachomatis A/HAR-13 (Prokaryotes > Bacteria > Chlamydiota > Chlamydia)
The steps and any description are KEGG's general ones. This genome's genes are matched to them by orthology.

Reactions:
  Thiamin diphosphate => Thiamin triphosphate. Thiamin diphosphate + ADP <=> Thiamin triphosphate + AMP (R11319, EC 2.7.4.3). Catalysed by adenylate kinase: adk (CTA_0135).
  D-Glyceraldehyde 3-phosphate + Pyruvate => 1-Deoxy-D-xylulose 5-phosphate. Pyruvate + D-Glyceraldehyde 3-phosphate <=> 1-Deoxy-D-xylulose 5-phosphate + CO2 (R05636, EC 2.2.1.7). Catalysed by 1-deoxy-D-xylulose-5-phosphate synthase: dxs (CTA_0359).
  [Enzyme]-cysteine + L-Cysteine => [Enzyme]-S-sulfanylcysteine. [Enzyme]-cysteine + L-Cysteine <=> [Enzyme]-S-sulfanylcysteine + L-Alanine (R07460, EC 2.8.1.7). Catalysed by cysteine desulfurase: yfhO_3 (CTA_0783), yfhO_1 (CTA_0280).

This pathway is Thiamine metabolism - Chlamydia trachomatis A/HAR-13.
KEGG pathway cta00730
Class: Metabolism > Metabolism of cofactors and vitamins
